AGORA2 Lactobacillus johnsonii NCC 533: genome-scale metabolic model of Lactobacillus johnsonii NCC 533 (version 2.01)
AGORA2 reconstructs the metabolism of human-associated microbes: drafts from KBase/ModelSEED refined with the DEMETER pipeline (Heinken et al. 2023, PMID 36658342).

The model has 981 reactions, 904 metabolites and 513 genes. Metabolites by compartment: cytoplasm 761, extracellular 143.
Reactions are grouped by the subsystem they have in other AGORA2 strains.

Subsystems (reactions, genes):
- Exchange/demand reaction: 163, 110
- Transport, extracellular: 142, 115
- Glycerophospholipid metabolism: 132, 14
- Fatty acid synthesis: 88, 1
- Cell wall biosynthesis: 69, 23
- Nucleotide interconversion: 51, 26
- Glycolysis/gluconeogenesis: 26, 31
- Peptide metabolism: 18, 2
- Starch and sucrose metabolism: 16, 8
- Pentose phosphate pathway: 16, 15
- Ubiquinone and other terpenoid-quinone biosynthesis: 12, 3
- Pyruvate metabolism: 12, 12
- Aminosugar metabolism: 12, 12
- Thiamine metabolism: 12, 5
- Pyrimidine synthesis: 12, 17
- Folate metabolism: 12, 8
- Vitamin B12 metabolism: 11, 1
- Fatty acid oxidation: 9, 1
- CoA synthesis: 8, 6
- Galactose metabolism: 7, 11
- Purine synthesis: 7, 2
- Methionine and cysteine metabolism: 7, 7
- Respiration: 7, 12
- NAD metabolism: 7, 5
- Valine, leucine, and isoleucine metabolism: 6, 2
- Alanine and aspartate metabolism: 6, 6
- Terpenoid backbone biosynthesis: 6, 4
- Fructose and mannose metabolism: 6, 5
- Heme synthesis: 6, 0
- Bile acid metabolism: 6, 3
- Cholesterol metabolism: 5, 3
- Squalene and cholesterol synthesis: 5, 5
- Vitamin B6 metabolism: 5, 3
- Vitamin B2 metabolism: 5, 8
- Lysine metabolism: 4, 1
- Arginine and proline metabolism: 4, 2
- Nucleotide salvage pathway: 4, 7
- Glycine, serine, alanine, and threonine metabolism: 4, 1
- Urea cycle: 4, 1
- Drug metabolism: 4, 3
- Plant polysaccharide degradation: 4, 2
- Butanoate metabolism: 3, 2
- Purine catabolism: 3, 4
- Pyrimidine catabolism: 3, 4
- Citric acid cycle: 3, 2
- Glutamate metabolism: 3, 3
- Benzoate degradation: 2, 2
- Aminobenzoate degradation: 2, 0
- Pentose and glucuronate interconversions: 2, 4
- Glutathione metabolism: 2, 3
- Nucleotide sugar metabolism: 2, 2
- Lipopolysaccharide biosynthesis: 2, 2
- tRNA Charging: 2, 1
- Propanoate metabolism: 2, 3
- Tryptophan metabolism: 1, 1
- Phenylalanine metabolism: 1, 1
- Heparan sulfate degradation: 1, 2
- Miscellaneous: 1, 0
- Oxidative phosphorylation: 1, 1
- ROS detoxification: 1, 1
- Others: 1, 1
- Sulfur metabolism: 1, 2
- Unassigned: 1, 1
- Reactions with no subsystem: 1, 0

Biomass reaction biomass205: 0.0079397 10-Formyltetrahydrofolate + 0.0079397 2-Demethylmenaquinone 8 + 0.0079397 5-Methyltetrahydrofolate + 0.0079397 acyl carrier protein + 0.0018061 Peptidoglycan polymer (n subunits) + 0.0079397 Adenosylcobalamin + 0.0018061 Anteisoheptadecanoyllipoteichoic acid (n=24), linked, unsubstituted + 0.0018061 Anteisoheptadecanoyllipoteichoic acid (n=24), linked, N-acetyl-D-glucosamine + 0.0018061 Anteisoheptadecanoyllipoteichoic acid (n=24), linked, D-alanine substituted + 0.0018061 Anteisoheptadecanoyllipoteichoic acid (n=24), linked, glucose substituted + 0.26756 L-alanine + 0.0079397 S-Adenosyl-L-methionine + 0.1934 L-arginine + 0.14833 L-asparagine + 0.14833 L-aspartate + 41.2914 ATP + 0.0079397 calcium(2+) + 0.0079397 Chloride + 0.0085871 cardiolipin (tetraoctadecanoyl, n-C18:0) + 0.0085871 cardiolipin (14-methyl-hexadecanoyl, anteiso-C17) + 0.0085871 cardiolipin (15-methyl-hexadecanoyl, iso-C17) + 0.0079397 Coenzyme A + 0.0079397 Co2+ + 0.026124 CTP + 0.0079397 Cu2+ + 0.056954 L-cysteine + 0.013437 dATP + 0.013437 dCTP + 0.013437 dGTP + DNA replication + 0.013437 dTTP + 0.0079397 Flavin adenine dinucleotide oxidized + 0.0079397 Fe2+ + 0.0079397 Fe3+ + 0.26101 L-glutamine + 0.26101 L-glutamate + 0.40933 Glycine + 0.0018061 glycerol teichoic acid (n=45), linked, unsubstituted + 0.0018061 glycerol teichoic acid (n=45), linked, D-ala substituted + 0.0018061 glycerol teichoic acid (n=45), linked, glucose substituted + 0.0079397 Reduced glutathione + 0.042403 GTP + 37.16 Water + 0.081948 L-histidine + 0.0018061 Isoheptadecanoyllipoteichoic acid (n=24), linked, unsubstituted + 0.0018061 Isoheptadecanoyllipoteichoic acid (n=24), linked, N-acetyl-D-glucosamine + 0.0018061 Isoheptadecanoyllipoteichoic acid (n=24), linked, D-alanine substituted + 0.0018061 Isoheptadecanoyllipoteichoic acid (n=24), linked, glucose substituted + 0.27043 L-isoleucine + 0.0079397 potassium + 0.34746 L-leucine + 0.3237 L-lysine + 0.1135 L-methionine + 0.0079397 magnesium + 0.0079397 Mn2+ + 0.0079397 Menaquinone 8 + 0.0079397 Nicotinamide adenine dinucleotide + 0.0079397 Nicotinamide adenine dinucleotide phosphate + 0.0085871 phosphatidylethanolamine (dioctadecanoyl, n-C18:0) + 0.0085871 Phosphatidylethanolamine (14-methyl-hexadecanoyl, anteiso-C17) + 0.0085871 Phosphatidylethanolamine (15-methyl-hexadecanoyl, iso-C17) + 0.0085871 Phosphatidylglycerol (dioctadecanoyl, n-C18:0) + 0.0085871 Phosphatidylglycerol (14-methyl-hexadecanoyl, anteiso-C17) + 0.0085871 Phosphatidylglycerol (15-methyl-hexadecanoyl, iso-C17) + 0.17619 L-phenylalanine + 0.0079397 Protoheme + 0.16103 L-proline + Protein biosynthesis + 0.0079397 Putrescine + 0.0079397 Pyridoxal 5-phosphate + 0.0079397 Ubiquinone-8 + 0.0079397 Riboflavin + RNA transcription + 0.21675 L-serine + 0.0079397 Siroheme + 0.0079397 sulfate + 0.0079397 Spermidine + 0.0018061 Stearoyllipoteichoic acid (n=24), linked, unsubstituted + 0.0018061 Stearoyllipoteichoic acid (n=24), linked, N-acetyl-D-glucosamine + 0.0018061 Stearoyllipoteichoic acid (n=24), linked, D-alanine substituted + 0.0018061 Stearoyllipoteichoic acid (n=24), linked, glucose substituted + 0.0018061 minor teichoic acid (acetylgalactosamine glucose phosphate, n=30) + 0.0079397 5,6,7,8-Tetrahydrofolate + 0.0079397 Thiamine diphosphate + 0.18684 L-threonine + 0.054496 L-tryptophan + 0.11104 L-tyrosine + 0.0018061 Undecaprenyl diphosphate + 0.028225 UTP + 0.30772 L-valine + 0.0079397 Zinc => 0.0072242 Peptidoglycan polymer (n-1 subunits) + 41.257 ADP + 0.0079397 apoprotein + Produced biomass + 0.0079397 Cobinamide + 0.0079397 5,6-Dimethylbenzimidazole + 41.257 proton + 41.2491 hydrogenphosphate + 0.18489 Diphosphate